De Novo Triacylglycerol Biosynthesis TG(20:2(11Z,14Z)/22:6(4Z,7Z,10Z,13Z,16Z,19Z)/22:6(4Z,7Z,10Z,13Z,16Z,19Z)) (SMP0034831, PW035733)

Organism: Homo sapiens
Category: Metabolic

Summary:
A triglyceride (TG, triacylglycerol, TAG, or triacylglyceride) is an ester derived from glycerol and three fatty acids. Triglycerides are the main constituents of body fat in humans and other animals, as well as vegetable fat. They are also present in the blood to enable the bidirectional transference of adipose fat and blood glucose from the liver, and are a major component of human skin oils. (Wikipedia) De novo biosynthesis of triglycerides is also known as the phosphatidic acid pathway, and it is mainly associated with the liver and adipose tissue. All membrane-localized enzymes are coloured dark green in the image. First, dihydroxyacetone phosphate (or glycerone phosphate) from glycolysis is used by the cytosolic enzyme glycerol-3-phosphate dehydrogenase [NAD(+)] to synthesize sn-glycerol 3-phosphate. Second, the mitochondrial outer membrane enzyme glycerol-3-phosphate acyltransferase esterifies an acyl-group to the sn-1 position of sn-glycerol 3-phosphate to form 1-acyl-sn-glycerol 3-phosphate (lysophosphatidic acid or LPA). The next three steps are localized to the endoplasmic reticulum membrane. The enzyme 1-acyl-sn-glycerol-3-phosphate acyltransferase converts LPA into phosphatidic acid (1,2-diacyl-sn-glycerol 3-phosphate) by esterifying an acyl-group to the sn-2 position of the glycerol backbone. Next, magnesium-dependent phosphatidate phosphatase catalyzes the conversion of phosphatidic acid into diacylglycerol. Last, the enzyme diacylglycerol O-acyltransferase synthesizes triacylglycerol from diacylglycerol and a fatty acyl-CoA.

Proteins:
Glycerol-3-phosphate acyltransferase 1, mitochondrial (GPAM, Q9HCL2); Glycerol-3-phosphate dehydrogenase [NAD(+)], cytoplasmic (GPD1, P21695); 1-acyl-sn-glycerol-3-phosphate acyltransferase alpha (AGPAT1, Q99943); Diacylglycerol O-acyltransferase 1 (DGAT1, O75907); Phosphatidate phosphatase LPIN1 (LPIN1, Q14693)

Metabolites:
Coenzyme A; DG(20:2(11Z,14Z)/22:6(4Z,7Z,10Z,13Z,16Z,19Z)/0:0); Dihydroxyacetone phosphate; Docosahexaenoyl-CoA; Eicosadienoyl-CoA; Glycerol 3-phosphate; Hydrogen Ion; LPA(20:2(11Z,14Z)/0:0); NAD; NADH; PA(20:2(11Z,14Z)/22:6(4Z,7Z,10Z,13Z,16Z,19Z)); Phosphate; TG(20:2(11Z,14Z)/22:6(4Z,7Z,10Z,13Z,16Z,19Z)/22:6(4Z,7Z,10Z,13Z,16Z,19Z)); Water

Reactions and transport:
1. NADH + Dihydroxyacetone phosphate + Hydrogen Ion => NAD + Glycerol 3-phosphate; enzyme: Glycerol-3-phosphate dehydrogenase [NAD(+)], cytoplasmic (GPD1)
2. Eicosadienoyl-CoA + Glycerol 3-phosphate => Coenzyme A + LPA(20:2(11Z,14Z)/0:0); enzyme: Glycerol-3-phosphate acyltransferase 1, mitochondrial (GPAM)
3. Docosahexaenoyl-CoA + LPA(20:2(11Z,14Z)/0:0) => Coenzyme A + PA(20:2(11Z,14Z)/22:6(4Z,7Z,10Z,13Z,16Z,19Z)); enzyme: 1-acyl-sn-glycerol-3-phosphate acyltransferase alpha (AGPAT1)
4. Water + PA(20:2(11Z,14Z)/22:6(4Z,7Z,10Z,13Z,16Z,19Z)) => DG(20:2(11Z,14Z)/22:6(4Z,7Z,10Z,13Z,16Z,19Z)/0:0) + Phosphate; enzyme: Phosphatidate phosphatase LPIN1 (LPIN1)
5. Docosahexaenoyl-CoA + DG(20:2(11Z,14Z)/22:6(4Z,7Z,10Z,13Z,16Z,19Z)/0:0) => Coenzyme A + TG(20:2(11Z,14Z)/22:6(4Z,7Z,10Z,13Z,16Z,19Z)/22:6(4Z,7Z,10Z,13Z,16Z,19Z)); enzyme: Diacylglycerol O-acyltransferase 1 (DGAT1)

Linked pathways:
Glycolysis via Dihydroxyacetone phosphate

References:
PMID 18238778, PMID 21873652, PMID 16214399, PMID 8944226, PMID 24549054, PMID 7772607, PMID 14702039, PMID 17974005